Lactobacillus casei strain P1 (Tjmoutinho/Lactobacillus): Taurine and hypotaurine metabolism
Organism: Lacticaseibacillus casei
3 reactions and 4 genes.
The model file names no subsystems; reactions are grouped by the subsystem or pathway that their identifiers have in BiGG, VMH, KEGG or MetaCyc, so a group may be only a fragment of its pathway.

1. ATP:acetate phosphotransferase, EC 2.7.2.1, 2.7.2.15
   ATP + Acetate ⇌ ADP + Acetylphosphate  (cytosol)
   Genes: 1582__SBML_DOTiSBML_DOT__peg_._1887 or 1582__SBML_DOTiSBML_DOT__peg_._949

2. acetyl-CoA:phosphate acetyltransferase, EC 2.3.1.8
   Phosphate + Acetyl-CoA ⇌ CoA + Acetylphosphate  (cytosol)
   Genes: 1582__SBML_DOTiSBML_DOT__peg_._2587

3. L-arginine:taurine amidinotransferase, EC 2.1.4.1
   L-Arginine + Taurine ⇌ Ornithine + Taurocyamine  (cytosol)
   Genes: 1582__SBML_DOTiSBML_DOT__peg_._2053